One subsystem of B_producta (DriesClose/Validation-PaRMMoSaHN), a genome-scale metabolic model of an organism or community that the file does not name: 29 reactions and 8 genes.

1. Acetyl-CoA:acetyl-CoA C-acetyltransferase, EC 2.3.1.16, 2.3.1.9
   2 Acetyl-CoA ⇌ CoA + Acetoacetyl-CoA  (cytosol)
   Genes: OCPOBL_18985
   KEGG R00238; MetaNetX MNXR95194

2. (S)-3-Hydroxybutanoyl-CoA:NAD+ oxidoreductase, EC 1.1.1.35
   NAD + (S)-3-Hydroxybutyryl-CoA ⇌ H+ + NADH + Acetoacetyl-CoA  (cytosol)
   Genes: OCPOBL_18975
   KEGG R01975; MetaNetX MNXR100541

3. L-Glutamate:NAD+ oxidoreductase (deaminating), EC 1.4.1.3
   H2O + NAD + L-Glutamate ⇌ H+ + NH3 + NADH + 2-Oxoglutarate  (cytosol)
   Genes: OCPOBL_28520
   KEGG R00243; MetaNetX MNXR100085

4. (S)-alpha-hydroxyglutarate dehydrogenase, EC 1.1.1.399
   NAD + (S)-2-Hydroxyglutarate ⇌ H+ + NADH + 2-Oxoglutarate  (cytosol)
   Genes: OCPOBL_04005
   MetaNetX MNXR95630

5. rxn11732, EC 1.1.1.399
   NAD + 2-Hydroxyglutarate ⇌ H+ + NADH + 2-Oxoglutarate  (cytosol)
   Genes: OCPOBL_04005
   KEGG R08198; MetaNetX MNXR111769

6. KETOGLUTREDUCT-RXN, EC 1.1.1.399
   NAD + (R)-2-Hydroxyglutarate ⇌ H+ + NADH + 2-Oxoglutarate  (cytosol)
   Genes: OCPOBL_04005

7. (S)-3-Hydroxybutanoyl-CoA hydro-lyase, EC 4.2.1.55
   (S)-3-Hydroxybutyryl-CoA ⇌ H2O + Crotonyl-CoA  (cytosol)
   Genes: OCPOBL_18980
   KEGG R03026; MetaNetX MNXR97883

8. (3R)-3-Hydroxybutanoyl-CoA hydro-lyase, EC 4.2.1.55
   (R)-3-Hydroxybutanoyl-CoA ⇌ H2O + Crotonyl-CoA  (cytosol)
   Genes: OCPOBL_18980
   KEGG R03027; MetaNetX MNXR107898

9. rxn03874, EC 4.2.1.55
   H2O + H+ + Crotonyl-CoA ⇌ 3-Hydroxybutanoyl-CoA  (cytosol)
   Genes: OCPOBL_18980
   KEGG R05595; MetaNetX MNXR109706

10. Butyryl-CoA dehydrogenase (Etf complex), EC 1.3.1.109
   2 NADH + Crotonyl-CoA + 2 Oxidizedferredoxin → 2 NAD + Butyryl-CoA + 2 Reducedferredoxin  (cytosol)
   Genes: OCPOBL_18970

11. butanoyl-CoA:acetyl-CoA C-butanoyltransferase, EC 2.3.1.9, 2.3.1.16
   Acetyl-CoA + Butyryl-CoA ⇌ CoA + 3-Oxohexanoyl-CoA  (cytosol)
   Genes: OCPOBL_18985
   KEGG R01177; MetaNetX MNXR95196

12. (S)-Hydroxyhexanoyl-CoA:NAD+ oxidoreductase, EC 1.1.1.35
   NAD + (S)-Hydroxyhexanoyl-CoA ⇌ H+ + NADH + 3-Oxohexanoyl-CoA  (cytosol)
   Genes: OCPOBL_18975
   KEGG R04748; MetaNetX MNXR100543

13. (S)-3-Hydroxyhexadecanoyl-CoA:NAD+ oxidoreductase, EC 1.1.1.35
   NAD + (S)-3-Hydroxyhexadecanoyl-CoA ⇌ H+ + NADH + 3-Oxopalmitoyl-CoA  (cytosol)
   Genes: OCPOBL_18975
   KEGG R04737; MetaNetX MNXR100548

14. (S)-3-Hydroxydodecanoyl-CoA:NAD+ oxidoreductase, EC 1.1.1.35
   NAD + (S)-3-Hydroxydodecanoyl-CoA ⇌ H+ + NADH + 3-Oxododecanoyl-CoA  (cytosol)
   Genes: OCPOBL_18975
   KEGG R04741; MetaNetX MNXR100546

15. (S)-Hydroxydecanoyl-CoA:NAD+ oxidoreductase, EC 1.1.1.35
   NAD + (S)-Hydroxydecanoyl-CoA ⇌ H+ + NADH + 3-Oxodecanoyl-CoA  (cytosol)
   Genes: OCPOBL_18975
   KEGG R04743; MetaNetX MNXR100545

16. (S)-Hydroxyoctanoyl-CoA:NAD+ oxidoreductase, EC 1.1.1.35
   NAD + (S)-Hydroxyoctanoyl-CoA ⇌ H+ + NADH + 3-Oxooctanoyl-CoA  (cytosol)
   Genes: OCPOBL_18975
   KEGG R04745; MetaNetX MNXR100544

17. 3alpha,7alpha,24-trihydroxy-5beta-cholestanoyl-CoA:NAD+ oxidoreductase, EC 1.1.1.35
   NAD + 3alpha,7alpha,24-Trihydroxy-5beta-cholestanoyl-CoA ⇌ H+ + NADH + 3alpha,7alpha-Dihydroxy-5beta-24-oxocholestanoyl-CoA  (cytosol)
   Genes: OCPOBL_18975
   KEGG R04810; MetaNetX MNXR109134

18. 3alpha,7alpha,12alpha,24-tetrahydroxy-5beta-cholestanoyl-CoA:NAD+ oxidoreductase, EC 1.1.1.35
   NAD + 3alpha,7alpha,12alpha,24-Tetrahydroxy-5beta-cholestanoyl-CoA ⇌ H+ + NADH + 3alpha,7alpha,12alpha-Trihydroxy-5beta-24-oxocholestanoyl-CoA  (cytosol)
   Genes: OCPOBL_18975
   KEGG R04812; MetaNetX MNXR109136

19. 3alpha,7alpha,12alpha,24-tetrahydroxy-5beta-cholestanoyl-CoA:NAD+ oxidoreductase, EC 1.1.1.35
   NAD + (24R,25R)-3alpha,7alpha,12alpha,24-Tetrahydroxy-5beta-cholestan-26- oyl-CoA ⇌ H+ + NADH + 3alpha,7alpha,12alpha-Trihydroxy-5beta-24-oxocholestanoyl-CoA  (cytosol)
   Genes: OCPOBL_18975

20. (3S)-3-Hydroxyacyl-CoA:NAD+ oxidoreductase, EC 1.1.1.35
   NAD + (Hydroxymethylphenyl)succinyl-CoA ⇌ H+ + NADH + Benzoylsuccinyl-CoA  (cytosol)
   Genes: OCPOBL_18975
   KEGG R05575; MetaNetX MNXR109693

21. (S)-3-hydroxyacyl-CoA:NAD+ oxidoreductase, EC 1.1.1.35
   H+ + NADH + 3-Oxoadipyl-CoA → NAD + (3S)-3-Hydroxyadipyl-CoA  (cytosol)
   Genes: OCPOBL_18975
   KEGG R06941; MetaNetX MNXR100555

22. (3S)-3-Hydroxyacyl-CoA:NAD+ oxidoreductase, EC 1.1.1.35
   NAD + (S)-3-Hydroxyacyl-CoA ⇌ H+ + NADH + 3-Oxoacyl-CoA  (cytosol)
   Genes: OCPOBL_18975
   KEGG R01778; MetaNetX MNXR100551

23. (S)-3-Hydroxytetradecanoyl-CoA:NAD+ oxidoreductase, EC 1.1.1.35
   H+ + NADH + 3-Oxotetradecanoyl-CoA → NAD + (S)-3-Hydroxytetradecanoyl-CoA  (cytosol)
   Genes: OCPOBL_18975
   KEGG R04739; MetaNetX MNXR100547

24. rxn07680, EC 1.1.1.35
   NAD + 3-Hydroxy-OPC8-CoA ⇌ H+ + NADH + 3-Oxo-OPC8-CoA  (cytosol)
   Genes: OCPOBL_18975
   KEGG R07890; MetaNetX MNXR111473

25. rxn07684, EC 1.1.1.35
   NAD + 3-Hydroxy-OPC6-CoA ⇌ H+ + NADH + 3-Oxo-OPC6-CoA  (cytosol)
   Genes: OCPOBL_18975
   KEGG R07894; MetaNetX MNXR111477

26. rxn07688, EC 1.1.1.35
   NAD + 3-Hydroxy-OPC4-CoA ⇌ H+ + NADH + 3-Oxo-OPC4-CoA  (cytosol)
   Genes: OCPOBL_18975
   KEGG R07898; MetaNetX MNXR111481

27. 3-hydroxy-5-methylhex-4-enoyl-CoA:NAD+ oxidoreductase, EC 1.1.1.35
   NAD + 3-Hydroxy-5-methylhex-4-enoyl-CoA ⇌ H+ + NADH + 5-Methyl-3-oxo-4-hexenoyl-CoA  (cytosol)
   Genes: OCPOBL_18975
   KEGG R08094; MetaNetX MNXR111673

28. 3-hydroxyacyl-CoA dehydrogenase (3-oxooctadecanoyl-CoA), EC 1.1.1.35
   NAD + (S)-3-Hydroxyoctadecanoyl-CoA → H+ + NADH + 3-Oxostearoyl-CoA  (cytosol)
   Genes: OCPOBL_18975

29. 3-Hydroxy-2-methylpropanoate:NAD+ oxidoreductase, EC 1.1.1.35
   NAD + (2R)-3-hydroxy-2-methylpropanoate ⇌ H+ + NADH + (2S)-2-methyl-3-oxopropanoate  (cytosol)
   Genes: OCPOBL_06065 or OCPOBL_13295 or OCPOBL_18975

Subsystem: L-glutamate degradation V (via hydroxyglutarate)